One subsystem of Lactobacillus_SEED_model (SizheQiu/LbPtEPS), a genome-scale metabolic model of an organism or community that the file does not name: 8 reactions and 6 genes.
The model file names no subsystems; reactions are grouped by the subsystem or pathway that their identifiers have in BiGG, VMH, KEGG or MetaCyc, so a group may be only a fragment of its pathway.

1. D ribulose 5 phosphate formate lyase L 3 4 dihydroxybutan 2 one 4 phosphate forming, EC 4.1.99.12
   D-Ribulose5-phosphate -> Formate + H+ + 3-4-dihydroxy-2-butanone4-phosphate  (cytosol_0)
   Genes: 1_1256 and 1_1256

2. 5 amino 6 D ribitylaminouracil butanedionetransferase, EC 2.5.1.78
   4--1-D-Ribitylamino-5-aminouracil + 3-4-dihydroxy-2-butanone4-phosphate <-> 2 H2O + Phosphate + H+ + 6-7-Dimethyl-8--1-D-ribityllumazine  (cytosol_0)
   Genes: 1_1257

3. 6 7 Dimethyl 8 1 D ribityllumazine 6 7 dimethyl 8 1 D ribityllumazine 2 3 butanediyltransferase, EC 2.5.1.9
   H+ + 2 6-7-Dimethyl-8--1-D-ribityllumazine -> Riboflavin + 4--1-D-Ribitylamino-5-aminouracil  (cytosol_0)
   Genes: 1_1255

4. ATP:riboflavin 5'-phosphotransferase, EC 2.7.1.26
   ATP + Riboflavin <-> ADP + FMN + H+  (cytosol_0)
   Genes: (1_661 or 1_1721) and (1_661 or 1_1721)

5. ATP:FMN adenylyltransferase, EC 2.7.7.2
   ATP + FMN -> PPi + FAD  (cytosol_0)
   Genes: (1_1721 or 1_661) and (1_661 or 1_1721)

6. GTP 7 8 8 9 dihydrolase diphosphate forming, EC 3.5.4.25
   3 H2O + GTP -> PPi + Formate + 3 H+ + 2,5-Diamino-6-(5'-phosphoribosylamino)-4-pyrimidineone  (cytosol_0)
   Genes: 1_1256

7. 2 5 Diamino 6 hydroxy 4 5 phosphoribosylamino pyrimidine 2 aminohydrolase, EC 3.5.4.26
   H2O + H+ + 2,5-Diamino-6-(5'-phosphoribosylamino)-4-pyrimidineone -> NH3 + 5-Amino-6--5-phosphoribosylaminouracil  (cytosol_0)
   Genes: 1_1254 and 1_1254

8. 5-amino-6-(5-phosphoribitylamino)uracil:NADP+ 1'-oxidoreductase, EC 1.1.1.193
   NADP + 5-Amino-6--5-phosphoribitylaminouracil <-> NADPH + H+ + 5-Amino-6--5-phosphoribosylaminouracil  (cytosol_0)
   Genes: 1_1254 or 1_1254

Subsystem: Riboflavin metabolism